Fatty acid elongation in Marinobacter aquaeolei (strain ATCC 700491 / DSM 11845 / VT8)
Subsystem of Path2Models BMID000000141538, a genome-scale metabolic model of Marinobacter aquaeolei (strain ATCC 700491 / DSM 11845 / VT8). It holds 25 reactions and 31 genes.
The model assigns no subsystems; reactions are grouped by the KEGG pathway of their KEGG reaction, so a group may be only a fragment of its pathway. Arrows are two-way because the pipeline did not curate directions.

- CoA + 3-oxohexanoyl-CoA ⇌ acetyl-CoA(4-) + butanoyl-CoA in the intracellular. butanoyl-CoA:acetyl-CoA C-butanoyltransferase (EC 2.3.1.155, 2.3.1.16, 2.3.1.9), encoded by Maqu_2016 or Maqu_2117 or Maqu_2489 or Maqu_2696 or Maqu_3162 or Maqu_1145.
- CoA + 3-oxooctanoyl-CoA ⇌ acetyl-CoA(4-) + hexanoyl-CoA in the intracellular. Hexanoyl-CoA:acetyl-CoA C-acyltransferase (EC 2.3.1.155, 2.3.1.16, 2.3.1.9), encoded by Maqu_1145.
- CoA + 3-oxodecanoyl-CoA ⇌ acetyl-CoA(4-) + octanoyl-CoA(4-) in the intracellular. Octanoyl-CoA:acetyl-CoA C-acyltransferase (EC 2.3.1.155, 2.3.1.16, 2.3.1.9), encoded by Maqu_1145.
- CoA + 3-oxolauroyl-CoA ⇌ acetyl-CoA(4-) + decanoyl-CoA in the intracellular. Decanoyl-CoA:acetyl-CoA C-acyltransferase (EC 2.3.1.155, 2.3.1.16, 2.3.1.9), encoded by Maqu_1145.
- CoA + 3-oxotetradecanoyl-CoA ⇌ acetyl-CoA(4-) + lauroyl-CoA(4-) in the intracellular. Lauroyl-CoA:acetyl-CoA C-acyltransferase (EC 2.3.1.155, 2.3.1.16, 2.3.1.9), encoded by Maqu_1145.
- CoA + 3-oxopalmitoyl-CoA(4-) ⇌ acetyl-CoA(4-) + myristoyl-CoA(4-) in the intracellular. myristoyl-CoA:acetylCoA C-myristoyltransferase (EC 2.3.1.155, 2.3.1.16, 2.3.1.9), encoded by Maqu_1145.
- H(+) + NADPH + trans-tetradec-2-enoyl-CoA ⇌ myristoyl-CoA(4-) + NADP(+) in the intracellular. trans-Tetradec-2-enoyl-CoA reductase (EC 1.3.1.38, 1.3.1.8), encoded by Maqu_2118 or Maqu_2399 or Maqu_3438 or Maqu_3614 or Maqu_3810.
- H(+) + (E)-hexadec-2-enoyl-CoA + NADPH ⇌ NADP(+) + palmitoyl-CoA in the intracellular. hexadecanoyl-CoA:NADP+ trans-2-oxidoreductase (EC 1.3.1.38, 1.3.1.8), encoded by Maqu_2118 or Maqu_2399 or Maqu_3438 or Maqu_3614 or Maqu_3810.
- H(+) + NADPH + trans-dodec-2-enoyl-CoA(4-) ⇌ lauroyl-CoA(4-) + NADP(+) in the intracellular. trans-Dodec-2-enoyl-CoA reductase (EC 1.3.1.38, 1.3.1.8), encoded by Maqu_2118 or Maqu_2399 or Maqu_3438 or Maqu_3614 or Maqu_3810.
- H(+) + trans-dec-2-enoyl-CoA + NADPH ⇌ decanoyl-CoA + NADP(+) in the intracellular. trans-Dec-2-enoyl-CoA reductase (EC 1.3.1.38, 1.3.1.8), encoded by Maqu_2118 or Maqu_2399 or Maqu_3438 or Maqu_3614 or Maqu_3810.
- H(+) + NADPH + trans-oct-2-enoyl-CoA ⇌ octanoyl-CoA(4-) + NADP(+) in the intracellular. trans-Oct-2-enoyl-CoA reductase (EC 1.3.1.38, 1.3.1.8), encoded by Maqu_2118 or Maqu_2399 or Maqu_3438 or Maqu_3614 or Maqu_3810.
- H(+) + NADPH + trans-hex-2-enoyl-CoA ⇌ NADP(+) + hexanoyl-CoA in the intracellular. trans-Hex-2-enoyl-CoA reductase (EC 1.3.1.38, 1.3.1.8), encoded by Maqu_2118 or Maqu_2399 or Maqu_2845 or Maqu_3438 or Maqu_3614 or Maqu_3810.
- H2O + palmitoyl-CoA ⇌ H(+) + palmitate + CoA in the intracellular. Palmitoyl-CoA hydrolase (EC 3.1.2.2, 3.1.2.22), encoded by Maqu_3630 or Maqu_3590 or Maqu_1044 or Maqu_1593 or MetaCyc_GHYZ_3652_MONOMER.
- H(+) + NADH(2-) + 3-oxohexanoyl-CoA ⇌ (S)-3-hydroxyhexanoyl-CoA + NAD(+) in the intracellular. (S)-hydroxyhexanoyl-CoA:NAD+ oxidoreductase (EC 1.1.1.211, 1.1.1.35), encoded by Maqu_1144 or Maqu_2490.
- H2O + trans-hex-2-enoyl-CoA ⇌ (S)-3-hydroxyhexanoyl-CoA in the intracellular. (S)-Hydroxyhexanoyl-CoA hydro-lyase (EC 4.2.1.-, 4.2.1.17, 4.2.1.74), encoded by Maqu_1144 or Maqu_2168 or Maqu_2490 or Maqu_2912.
- H(+) + NADH(2-) + 3-oxooctanoyl-CoA ⇌ (S)-3-hydroxyoctanoyl-CoA + NAD(+) in the intracellular. (S)-hydroxyoctanoyl-CoA:NAD+ oxidoreductase (EC 1.1.1.211, 1.1.1.35), encoded by Maqu_1144 or Maqu_2490.
- H2O + trans-oct-2-enoyl-CoA ⇌ (S)-3-hydroxyoctanoyl-CoA in the intracellular. (S)-Hydroxyoctanoyl-CoA hydro-lyase (EC 4.2.1.17, 4.2.1.74), encoded by Maqu_1144 or Maqu_2168 or Maqu_2490 or Maqu_2912.
- H(+) + NADH(2-) + 3-oxodecanoyl-CoA ⇌ (S)-3-hydroxydecanoyl-CoA + NAD(+) in the intracellular. (S)-hydroxydecanoyl-CoA:NAD+ oxidoreductase (EC 1.1.1.211, 1.1.1.35), encoded by Maqu_1144 or Maqu_2490.
- H2O + trans-dec-2-enoyl-CoA ⇌ (S)-3-hydroxydecanoyl-CoA in the intracellular. (S)-Hydroxydecanoyl-CoA hydro-lyase (EC 4.2.1.17, 4.2.1.74), encoded by Maqu_1144 or Maqu_2168 or Maqu_2490 or Maqu_2912 or MetaCyc_GHYZ_1485_MONOMER or MetaCyc_GHYZ_2172_MONOMER or MetaCyc_GHYZ_2178_MONOMER or MetaCyc_GHYZ_2216_MONOMER or MetaCyc_GHYZ_2865_MONOMER or MetaCyc_GHYZ_3714_MONOMER or MetaCyc_GHYZ_3905_MONOMER or MetaCyc_GHYZ_2179_MONOMER or MetaCyc_GHYZ_2903_MONOMER or MetaCyc_GHYZ_2971_MONOMER.
- H(+) + NADH(2-) + 3-oxolauroyl-CoA ⇌ (S)-3-hydroxylauroyl-CoA + NAD(+) in the intracellular. (S)-3-hydroxydodecanoyl-CoA:NAD+ oxidoreductase (EC 1.1.1.211, 1.1.1.35), encoded by Maqu_1144 or Maqu_2490.
- H2O + trans-dodec-2-enoyl-CoA(4-) ⇌ (S)-3-hydroxylauroyl-CoA in the intracellular. (S)-3-Hydroxydodecanoyl-CoA hydro-lyase (EC 4.2.1.17, 4.2.1.74), encoded by Maqu_1144 or Maqu_2168 or Maqu_2490 or Maqu_2912.
- H(+) + NADH(2-) + 3-oxotetradecanoyl-CoA ⇌ (S)-3-hydroxytetradecanoyl-CoA + NAD(+) in the intracellular. (S)-3-Hydroxytetradecanoyl-CoA:NAD+ oxidoreductase (EC 1.1.1.211, 1.1.1.35), encoded by Maqu_1144 or Maqu_2490.
- H2O + trans-tetradec-2-enoyl-CoA ⇌ (S)-3-hydroxytetradecanoyl-CoA in the intracellular. (S)-3-Hydroxytetradecanoyl-CoA hydro-lyase (EC 4.2.1.17, 4.2.1.74), encoded by Maqu_1144 or Maqu_2168 or Maqu_2490 or Maqu_2912.
- H(+) + NADH(2-) + 3-oxopalmitoyl-CoA(4-) ⇌ NAD(+) + (S)-3-hydroxypalmitoyl-CoA in the intracellular. (S)-3-Hydroxyhexadecanoyl-CoA:NAD+ oxidoreductase (EC 1.1.1.211, 1.1.1.35), encoded by Maqu_1144 or Maqu_2490.
- H2O + (E)-hexadec-2-enoyl-CoA ⇌ (S)-3-hydroxypalmitoyl-CoA in the intracellular. (S)-3-Hydroxyhexadecanoyl-CoA hydro-lyase (EC 4.2.1.17, 4.2.1.74), encoded by Maqu_1144 or Maqu_2168 or Maqu_2490 or Maqu_2912.